Cardiolipin Biosynthesis CL(10:0/12:0/13:0/16:0) (SMP0598300)

Organism: Rattus norvegicus
Category: Metabolite Pathway / Metabolic
Propagated by homology from SMP0176466

Summary:
Cardiolipin (CL) is an important component of the inner mitochondrial membrane where it constitutes about 20% of the total lipid composition. It is essential for the optimal function of numerous enzymes that are involved in mitochondrial energy metabolism (Wikipedia). Cardiolipin biosynthesis occurs mainly in the mitochondria, but there also exists an alternative synthesis route for CDP-diacylglycerol that takes place in the endoplasmic reticulum. This second route may supplement this pathway. All membrane-localized enzymes are coloured dark green in the image. First, dihydroxyacetone phosphate (or glycerone phosphate) from glycolysis is used by the cytosolic enzyme glycerol-3-phosphate dehydrogenase [NAD(+)] to synthesize sn-glycerol 3-phosphate. Second, the mitochondrial outer membrane enzyme glycerol-3-phosphate acyltransferase esterifies an acyl-group to the sn-1 position of sn-glycerol 3-phosphate to form 1-acyl-sn-glycerol 3-phosphate (lysophosphatidic acid or LPA). Third, the enzyme 1-acyl-sn-glycerol-3-phosphate acyltransferase converts LPA into phosphatidic acid (PA or 1,2-diacyl-sn-glycerol 3-phosphate) by esterifying an acyl-group to the sn-2 position of the glycerol backbone. PA is then transferred to the inner mitochondrial membrane to continue cardiolipin synthesis. Fourth, magnesium-dependent phosphatidate cytidylyltransferase catalyzes the conversion of PA into CDP-diacylglycerol. Fifth, CDP-diacylglycerol--glycerol-3-phosphate 3-phosphatidyltransferase synthesizes phosphatidylglycerophosphate (PGP). Sixth, phosphatidylglycerophosphatase and protein-tyrosine phosphatase dephosphorylates PGP to form phosphatidylglycerol (PG). Last, cardiolipin synthase catalyzes the synthesis of cardiolipin by transferring a phosphatidyl group from a second CDP-diacylglycerol to PG. It requires a divalent metal cation cofactor.

References:
PMID 15057822, PMID 22673903, PMID 15489334, PMID 15632090